SRR9206224.asm1 (Gibbons-Lab/2021_microbiome_course_data): Amino Acid Metabolism
Organism: an organism or community that the file does not name
37 reactions and 23 genes.
The model file names no subsystems; reactions are grouped by the subsystem or pathway that their identifiers have in BiGG, VMH, KEGG or MetaCyc, so a group may be only a fragment of its pathway.

- (S)-2-Acetolactate -> 2-Oxo-3-hydroxyisovalerate in the cytosol. 2-Acetolactate methylmutase, encoded by k141_26_36.
- (R)-2,3-Dihydroxy-3-methylbutanoate + NADP+ <-> 2-Oxo-3-hydroxyisovalerate + H+ + NADPH in the cytosol. (R)-2,3-Dihydroxy-3-methylbutanoate:NADP+ oxidoreductase, encoded by k141_26_36.
- (S)-2-Acetolactate + Thiamine diphosphate <-> Hydroxy ethyl Thiamin diphosphate + Pyruvate in the cytosol. Acetolactate synthase (EC 2.2.1.6), encoded by k141_27_35.
- O-Acetyl-L-serine + Reduced thioredoxin + Thiosulfate -> Acetate + L-Cysteine + Sulfite + Oxidized thioredoxin + H+ in the cytosol. O3-Acetyl-L-serine acetate-lyase (adding hydrogen sulfide), encoded by k141_25_224.
- 2-Oxoglutarate + L-Cysteine -> L-Glutamate + Mercaptopyruvate in the cytosol. Aspartate transaminase, encoded by k141_43_136.
- Ala L glu L + H2O <-> L-Alanine + L-Glutamate in the cytosol. Aminopeptidase, no gene assigned.
- Ala L asp L + H2O <-> L-Alanine + L-Aspartate in the cytosol. Aminopeptidase, no gene assigned.
- H2O + H+ + Met L ala L C8H16N2O3S <-> L-Alanine + L-Methionine in the cytosol. Aminopeptidase, no gene assigned.
- Gly asp L + H2O <-> L-Aspartate + Glycine in the cytosol. Aminopeptidase, no gene assigned.
- L-Aspartate + ATP + L-Citrulline -> AMP + N(omega)-(L-Arginino)succinate + Diphosphate + H+ in the cytosol. Argininosuccinate synthase, reversible, encoded by k141_7_31.
- L-Arogenate + Oxaloacetate <-> L-Aspartate + Prephenate + H+ in the cytosol. L-Aspartate 2-oxoglutarate aminotransferase, encoded by k141_25_364.
- Gly asn L + H2O <-> L-Asparagine + Glycine in the cytosol. Aminopeptidase, no gene assigned.
- Gly glu L + H2O <-> L-Glutamate + Glycine in the cytosol. Aminopeptidase, no gene assigned.
- N2-Acetyl-L-ornithine + L-Glutamate <-> N-Acetyl-L-glutamate + Ornithine in the cytosol. Ornithine transacetylase (EC 2.3.1.35), encoded by k141_43_277.
- Carbamoyl phosphate + Ornithine <-> L-Citrulline + H+ + Phosphate in the cytosol. Ornithine carbamoyltransferase, encoded by k141_10_26.
- Gly pro L C7H12N2O3 + H2O -> Glycine + H+ + L-Proline in the cytosol. Aminopeptidase, no gene assigned.
- NADP+ + L-Proline -> 1-Pyrroline-5-carboxylate + 2 H+ + NADPH in the cytosol. Proline oxidase (L-proline, NADP) (EC 1.5.1.2), encoded by k141_25_287.
- H2O + Proline-histidine-glutamine tripeptide -> L-Glutamate + L-Histidine + L-Proline in the cytosol. Aminopeptidase, no gene assigned.
- H2O + Serine-glutamine-glycine tripeptide -> L-Glutamate + Glycine + L-Serine in the cytosol. Aminopeptidase, no gene assigned.
- 4-Phospho-L-aspartate + NADPH + H+ <-> L-Aspartate 4-semialdehyde + NADP+ + Phosphate in the cytosol. Aspartate-semialdehyde dehydrogenase, encoded by k141_32_20.
- L-Aspartate 4-semialdehyde + H+ + NADPH + Putrescine -> Carboxyspermidine + H2O + NADP+ in the cytosol. Carboxyspermidine dehydrogenase (EC 1.5.1.43), encoded by k141_6_163.
- Carboxyspermidine + H+ -> CO2 + Spermidine in the cytosol. Carboxynorspermidine decarboxylase (EC 4.1.1.96), encoded by k141_43_65.
- H2O + Adenosine 3',5'-bisphosphate -> AMP + Phosphate in the cytosol. 3',5'-bisphosphate nucleotidase, no gene assigned.
- 2 ATP + L-Glutamine + H2O + Bicarbonate -> 2 ADP + Carbamoyl phosphate + L-Glutamate + 2 H+ + Phosphate in the cytosol. Carbamoyl-phosphate synthase (glutamine-hydrolysing), encoded by k141_32_34 and k141_32_35.
- O-Acetyl-L-serine + L-Homocysteine -> Acetate + L-Cystathionine + H+ in the cytosol. Cystathionine gamma-lyase, encoded by k141_19_222.
- 2-Dehydro-3-deoxy-D-arabino-heptonate 7-phosphate -> 3-Dehydroquinate + Phosphate in the cytosol. 3-dehydroquinate synthase, encoded by k141_19_94.
- Acetyl-CoA + 2-Oxoglutarate + H2O + 2 H+ -> CoA + 2 Hydroxybutane 1 2 4 tricarboxylate C7H7O7 in the cytosol. Homocitrate synthase, encoded by k141_6_34.
- 3-Carboxy-2-hydroxy-4-methylpentanoate + NAD+ -> (2S)-2-isopropyl-3-oxosuccinate + H+ + NADH in the cytosol. 3-isopropylmalate dehydrogenase, encoded by k141_19_216.
- (2S)-2-isopropyl-3-oxosuccinate + H+ -> 4-Methyl-2-oxopentanoate + CO2 in the cytosol. (2S)-2-isopropyl-3-oxosuccinate decarboxylation (spontaneous), no gene assigned.
- LL-2,6-Diaminoheptanedioate + 2-Oxoglutarate -> L-Glutamate + H2O + H+ + 2,3,4,5-Tetrahydrodipicolinate in the cytosol. LL-diaminopimelate aminotransferase (EC 2.6.1.83), encoded by k141_26_44.
- L-Histidinol + NAD+ -> H+ + L-Histidinal + NADH in the cytosol. L-Histidinol NAD oxidoreductase, encoded by k141_43_11.
- H2O + L-Histidinal + NAD+ -> 2 H+ + L-Histidine + NADH in the cytosol. L-Histidinal NAD oxidoreductase, encoded by k141_43_11.
- S-Adenosyl-L-homocysteine + H+ + 5 Methyltetrahydropteroyltri L glutamate C25H36N8O12 <-> S-Adenosyl-L-methionine + Tetrahydropteroyltri L glutamate C24H34N8O12 in the cytosol. 5-methyltetrahydropteroyltriglutamate methyltransferase, encoded by k141_7_7.
- Phosphoenolpyruvate + Shikimate 5-phosphate <-> 5-O-(1-Carboxyvinyl)-3-phosphoshikimate + Phosphate in the cytosol. 3-phosphoshikimate 1-carboxyvinyltransferase, encoded by k141_25_113.
- 5-O-(1-Carboxyvinyl)-3-phosphoshikimate -> Chorismate + Phosphate in the cytosol. Chorismate synthase, encoded by k141_25_117.
- L-Glutamate 5-semialdehyde + H2O + NAD+ -> L-Glutamate + 2 H+ + NADH in the cytosol. PUTA3 (EC 1.2.1.88, 1.5.1.12), encoded by k141_25_287.
- L-Homoserine + O-Phospho-L-serine -> O-Phospho-L-homoserine + L-Serine in the cytosol. Phosphoserine:homoserine phosphotransferase, no gene assigned.